One subsystem of EMBL GEMs Butyrivibrio crossotus DSM 2876, a genome-scale metabolic model of Butyrivibrio crossotus DSM 2876: 4 reactions and 4 genes.
The model file names no subsystems; reactions are grouped by the subsystem or pathway that their identifiers have in BiGG, VMH, KEGG or MetaCyc, so a group may be only a fragment of its pathway.

- L-Malate + NAD+ -> CO2 + NADH + Pyruvate in the cytosol. Malic enzyme (NAD) (EC 1.1.1.39), encoded by NQ527_RS04010.
- L-Malate + NADP+ -> CO2 + NADPH + Pyruvate in the cytosol. Malic enzyme (NADP) (EC 1.1.1.40), encoded by NQ527_RS04010.
- H2O + Diphosphate -> H+ + 2 Phosphate in the cytosol. Inorganic diphosphatase (EC 3.6.1.1), encoded by NQ527_RS00670 or NQ527_RS09625.
- ATP + Oxaloacetate -> ADP + CO2 + Phosphoenolpyruvate in the cytosol. Phosphoenolpyruvate carboxykinase (EC 4.1.1.49), encoded by pckA.

Subsystem: Anaplerotic Reactions